One subsystem of RA11 (SystemsBioinformatics/pub-data), a genome-scale metabolic model of Pseudomonas putida KT2440: 3 reactions and 5 genes.

1. tiglyl-CoA hydrase;2-methyl-3-hydroxybutyryl-CoA hydro-lyase, EC 4.2.1.17
   (2S,3S)-3-hydroxy-2-methylbutanoyl-CoA ⇌ (E)-2-methylcrotonoyl-CoA + H2O  (system)
   Genes: PP_2217

2. 3-methyl-2-oxopentanoate dehydrogenase;2-keto-3-methyl-valerate dehydrogenase
   (S)-3-methyl-2-oxopentanoate + CoA + NAD+ ⇌ 2-methylbutanoyl-CoA + CO2 + NADH  (system)
   Genes: PP_4187 or PP_4403 or PP_4404

3. 3-hydroxy-2-methylbutyryl-CoA dehydrogenase;2-methylacetoacetyl-coenzyme A reductase, EC 1.1.1.178
   (2S,3S)-3-hydroxy-2-methylbutanoyl-CoA + NAD+ ⇌ 2-methylacetoacetyl-CoA + NADH + H+  (system)
   Genes: PP_2214

Subsystem: L-isoleucine degradation I